# Cardiolipin Biosynthesis CL(18:1(9Z)/20:2(11Z,14Z)/18:2(9Z,12Z)/20:4(5Z,8Z,11Z,14Z)) (SMP0292661)

Organism: Mus musculus
Category: Metabolite Pathway / Metabolic

## Description
Cardiolipin (CL) is an important component of the inner mitochondrial membrane where it constitutes about 20% of the total lipid composition. It is essential for the optimal function of numerous enzymes that are involved in mitochondrial energy metabolism (Wikipedia). Cardiolipin biosynthesis occurs mainly in the mitochondria, but there also exists an alternative synthesis route for CDP-diacylglycerol that takes place in the endoplasmic reticulum. This second route may supplement this pathway. All membrane-localized enzymes are coloured dark green in the image. First, dihydroxyacetone phosphate (or glycerone phosphate) from glycolysis is used by the cytosolic enzyme glycerol-3-phosphate dehydrogenase [NAD(+)] to synthesize sn-glycerol 3-phosphate. Second, the mitochondrial outer membrane enzyme glycerol-3-phosphate acyltransferase esterifies an acyl-group to the sn-1 position of sn-glycerol 3-phosphate to form 1-acyl-sn-glycerol 3-phosphate (lysophosphatidic acid or LPA). Third, the enzyme 1-acyl-sn-glycerol-3-phosphate acyltransferase converts LPA into phosphatidic acid (PA or 1,2-diacyl-sn-glycerol 3-phosphate) by esterifying an acyl-group to the sn-2 position of the glycerol backbone. PA is then transferred to the inner mitochondrial membrane to continue cardiolipin synthesis. Fourth, magnesium-dependent phosphatidate cytidylyltransferase catalyzes the conversion of PA into CDP-diacylglycerol. Fifth, CDP-diacylglycerol--glycerol-3-phosphate 3-phosphatidyltransferase synthesizes phosphatidylglycerophosphate (PGP). Sixth, phosphatidylglycerophosphatase and protein-tyrosine phosphatase dephosphorylates PGP to form phosphatidylglycerol (PG). Last, cardiolipin synthase catalyzes the synthesis of cardiolipin by transferring a phosphatidyl group from a second CDP-diacylglycerol to PG. It requires a divalent metal cation cofactor.

## Reactions among these elements
1. Dihydroxyacetone phosphate + NADH => Glycerol 3-phosphate + NAD; catalyst: Glycerol-3-phosphate dehydrogenase [NAD(+)], cytoplasmic (Gpd1)
2. Oleoyl-CoA + Glycerol 3-phosphate => Coenzyme A + LysoPA(18:1(9Z)/0:0); catalyst: Glycerol-3-phosphate acyltransferase (Gpam), glycerol-3-phosphate acyltransferase
3. LysoPA(18:1(9Z)/0:0) + Eicosadienoyl-CoA => Coenzyme A + PA(18:1(9Z)/20:2(11Z,14Z)); catalyst: 1-Acyl-sn-glycerol-3-phosphate acyltransferase epsilon

## Proteins
Glycerol-3-phosphate dehydrogenase [NAD(+)], cytoplasmic (Gpd1, P13707); Glycerol-3-phosphate dehydrogenase [NAD(+)], cytoplasmic (Gpd1, Q5DTS5); 1-Acyl-sn-glycerol-3-phosphate acyltransferase epsilon (Agpat5, Q9D1E8); 1-acyl-sn-glycerol-3-phosphate acyltransferase epsilon (Agpat5, Q8CGN6); Phosphatidate cytidylyltransferase 2 (Cds2, Q99L43); Phosphatidate cytidylyltransferase 2 (Cds2, Q6NSU1); CDP-diacylglycerol--glycerol-3-phosphate 3-phosphatidyltransferase, mitochondrial (Pgs1, Q8BHF7); CDP-diacylglycerol--glycerol-3-phosphate 3-phosphatidyltransferase, mitochondrial (Pgs1, Q8R4R7); Phosphatidylglycerophosphatase and protein-tyrosine phosphatase 1 (Ptpmt1, Q66GT5); Phosphatidylglycerophosphatase and protein-tyrosine phosphatase 1 (Ptpmt1, Q9D622); Glycerol-3-phosphate acyltransferase; Cardiolipin synthase

## Genes in the diagram
Gpam, Crls1

## Metabolites
CDP-DG(18:2(9Z,12Z)/20:4(5Z,8Z,11Z,14Z)); Coenzyme A; Cytidine monophosphate; Cytidine triphosphate; Dihydroxyacetone phosphate; Eicosadienoyl-CoA; Glycerol 3-phosphate; Hydrogen Ion; LysoPA(18:1(9Z)/0:0); NAD; NADH; Oleoyl-CoA; PA(18:1(9Z)/20:2(11Z,14Z)); PG(16:0/16:0); Phosphate; Pyrophosphate; Water

## References
PMID 3027100, PMID 3755721, PMID 3015943, PMID 1721057, PMID 16682971, PMID 16141072